A KEGG organism pathway
Organism: Planococcus sp. 11815 (Prokaryotes > Bacteria > Bacilli > Planococcus)
Projected from a reference pathway through KEGG orthologs, so not all of it need apply to this organism.
Only part of this genome's gene assignments is listed here.

## Reactions
  5'-Phosphoribosyl-N-formylglycinamide => 2-(Formamido)-N1-(5'-phosphoribosyl)acetamidine. ATP + 5'-Phosphoribosyl-N-formylglycinamide + L-Glutamine + H2O <=> ADP + Orthophosphate + 2-(Formamido)-N1-(5'-phosphoribosyl)acetamidine + L-Glutamate (R04463, EC 6.3.5.3). Catalysed by phosphoribosylformylglycinamidine synthase subunit PurL: purL (M1Q06_04880).
  2-(Formamido)-N1-(5'-phosphoribosyl)acetamidine => Aminoimidazole ribotide. ATP + 2-(Formamido)-N1-(5'-phosphoribosyl)acetamidine <=> ADP + Orthophosphate + Aminoimidazole ribotide (R04208, EC 6.3.3.1). Catalysed by phosphoribosylformylglycinamidine cyclo-ligase: purM (M1Q06_04890).
  1-(5'-Phosphoribosyl)-5-amino-4-(N-succinocarboxamide)-imidazole <=> 1-(5'-Phosphoribosyl)-5-amino-4-imidazolecarboxamide. 1-(5'-Phosphoribosyl)-5-amino-4-(N-succinocarboxamide)-imidazole <=> Fumarate + 1-(5'-Phosphoribosyl)-5-amino-4-imidazolecarboxamide (R04559, EC 4.3.2.2). Catalysed by adenylosuccinate lyase: purB (M1Q06_04860).
  N6-(1,2-Dicarboxyethyl)-AMP => AMP. N6-(1,2-Dicarboxyethyl)-AMP <=> Fumarate + AMP (R01083, EC 4.3.2.2). Catalysed by adenylosuccinate lyase: purB.
  Xanthosine 5'-phosphate => GMP. ATP + Xanthosine 5'-phosphate + Ammonia <=> AMP + Diphosphate + GMP (R01230, EC 6.3.5.2). Catalysed by GMP synthase (glutamine-hydrolysing): guaA (M1Q06_04815).
  Xanthosine 5'-phosphate => GMP. ATP + Xanthosine 5'-phosphate + L-Glutamine + H2O <=> AMP + Diphosphate + GMP + L-Glutamate (R01231, EC 6.3.5.2). Catalysed by GMP synthase (glutamine-hydrolysing): guaA.
  Hypoxanthine => IMP. IMP + Diphosphate <=> Hypoxanthine + 5-Phospho-alpha-D-ribose 1-diphosphate (R01132, EC 2.4.2.8). Catalysed by hypoxanthine phosphoribosyltransferase: hpt (M1Q06_00340).
  Xanthine => Xanthosine 5'-phosphate. Xanthosine 5'-phosphate + Diphosphate <=> Xanthine + 5-Phospho-alpha-D-ribose 1-diphosphate (R02142, EC 2.4.2.8). Catalysed by hypoxanthine phosphoribosyltransferase: hpt.
  GMP => IMP. IMP + Ammonia + NADP+ <=> GMP + NADPH + H+ (R01134, EC 1.7.1.7). Catalysed by GMP reductase: guaC (M1Q06_15195).
  Guanine => GMP. GMP + Diphosphate <=> Guanine + 5-Phospho-alpha-D-ribose 1-diphosphate (R01229, EC 2.4.2.8). Catalysed by hypoxanthine phosphoribosyltransferase: hpt.
  N6-Succino-2-amino-2'-deoxyadenylate => dZMP. N6-Succino-2-amino-2'-deoxyadenylate <=> dZMP + Fumarate (R12851, EC 4.3.2.2). Catalysed by adenylosuccinate lyase: purB.

This pathway is Purine metabolism - Planococcus sp. 11815.
KEGG pathway plao00230
Class: Metabolism > Nucleotide metabolism

## Modules complete in this genome
  De novo purine biosynthesis, PRPP + glutamine => IMP (M00048)
